Lactobacillus rhamnosus strain CNCM-I-3698 (Tjmoutinho/Lactobacillus): Histidine metabolism
Organism: Lacticaseibacillus rhamnosus
15 reactions and 16 genes.
The model file names no subsystems; reactions are grouped by the subsystem or pathway that their identifiers have in BiGG, VMH, KEGG or MetaCyc, so a group may be only a fragment of its pathway.

1. 5-Amino-2-oxopentanoate:2-oxoglutarate aminotransferase (rxn02320_c), EC 2.6.1.9
   2-Oxoglutarate + L-histidinol-phosphate <-> L-Glutamate + imidazole acetol-phosphate  (cytosol)
   Genes: 47715__SBML_DOTZSBML_DOT__peg_._687 or 47715__SBML_DOTZSBML_DOT__peg_._698

2. N-Formyl-L-glutamate amidohydrolase (rxn00375_c), EC 3.5.1.68
   H2O + N-Formyl-L-glutamate <-> L-Glutamate + Formate  (cytosol)
   Genes: 47715__SBML_DOTZSBML_DOT__peg_._805

3. N-Formimino-L-glutamate formiminohydrolase (rxn01639_c), EC 3.5.3.8
   L-Glutamate + Formamide -> H2O + N-Formimino-L-glutamate  (cytosol)
   Genes: 47715__SBML_DOTZSBML_DOT__peg_._1010

4. 5-Formiminotetrahydrofolate:L-glutamate N-formiminotransferase (rxn01641_c), EC 2.1.2.5
   L-Glutamate + 5-Formiminotetrahydrofolate <-> Tetrahydrofolate + N-Formimino-L-glutamate  (cytosol)
   Genes: 47715__SBML_DOTZSBML_DOT__peg_._879

5. N-Formyl-L-aspartate amidohydrolase (rxn00376_c), EC 3.5.1.15, 3.5.1.8
   H2O + N-Formyl-L-aspartate <-> L-Aspartate + Formate  (cytosol)
   Genes: 47715__SBML_DOTZSBML_DOT__peg_._2710

6. 1-(5-phospho-D-ribosyl)-ATP:diphosphate phospho-alpha-D-ribosyl-transferase (rxn00789_c), EC 2.4.2.17
   ATP + PRPP -> PPi + H+ + Phosphoribosyl-ATP  (cytosol)
   Genes: 47715__SBML_DOTZSBML_DOT__peg_._697

7. Phosphoribosyl-ATP pyrophosphohydrolase (rxn02834_c), EC 3.6.1.31
   H2O + Phosphoribosyl-ATP -> PPi + 2 H+ + Phosphoribosyl-AMP  (cytosol)
   Genes: (47715__SBML_DOTZSBML_DOT__peg_._688 or 47715__SBML_DOTZSBML_DOT__peg_._689) and 47715__SBML_DOTZSBML_DOT__peg_._689

8. 1-(5-phospho-D-ribosyl)-AMP 1,6-hydrolase (rxn02835_c), EC 3.5.4.19
   H2O + Phosphoribosyl-AMP <-> phosphoribosylformiminoaicar-phosphate  (cytosol)
   Genes: (47715__SBML_DOTZSBML_DOT__peg_._688 or 47715__SBML_DOTZSBML_DOT__peg_._689) and 47715__SBML_DOTZSBML_DOT__peg_._689

9. N-(5'-Phospho-D-ribosylformimino)-5-amino-1- (5''-phospho-D-ribosyl)-4-imidazolecarboxamide ketol-isomerase (rxn03175_c), EC 5.3.1.16
   H+ + phosphoribosylformiminoaicar-phosphate <-> phosphoribulosylformimino-AICAR-phosphate  (cytosol)
   Genes: 47715__SBML_DOTZSBML_DOT__peg_._691

10. Imidazole-glycerol-3-phosphate synthase (rxn03135_c), EC 2.4.2.-, 4.1.3.-, 4.3.2.10
   L-Glutamine + phosphoribulosylformimino-AICAR-phosphate -> L-Glutamate + 2 H+ + D-erythro-imidazol-glycerol-phosphate + AICAR  (cytosol)
   Genes: 47715__SBML_DOTZSBML_DOT__peg_._690

11. D-erythro-1-(Imidazol-4-yl)glycerol 3-phosphate hydro-lyase (rxn02473_c), EC 4.2.1.19
   D-erythro-imidazol-glycerol-phosphate -> H2O + imidazole acetol-phosphate  (cytosol)
   Genes: 47715__SBML_DOTZSBML_DOT__peg_._693 or 47715__SBML_DOTZSBML_DOT__peg_._1153

12. L-Histidinol-phosphate phosphohydrolase (rxn02160_c), EC 3.1.3.15
   H2O + L-histidinol-phosphate -> Phosphate + L-Histidinol  (cytosol)
   Genes: 47715__SBML_DOTZSBML_DOT__peg_._1327

13. L-Histidinol:NAD+ oxidoreductase (rxn02159_c), EC 1.1.1.23
   NAD + L-Histidinol <-> NADH + H+ + L-Histidinal  (cytosol)
   Genes: 47715__SBML_DOTZSBML_DOT__peg_._695 or 47715__SBML_DOTZSBML_DOT__peg_._695

14. L-Histidinal:NAD+ oxidoreductase (rxn00863_c), EC 1.1.1.23
   H2O + NAD + L-Histidinal -> NADH + 2 H+ + L-Histidine  (cytosol)
   Genes: 47715__SBML_DOTZSBML_DOT__peg_._695 or 47715__SBML_DOTZSBML_DOT__peg_._695

15. beta-Alanyl-N(pai)-methyl-L-histidine hydrolase (rxn02353_c), EC 3.4.13.20, 3.4.13.5
   H2O + Anserine <-> beta-Alanine + 1-Methylhistidine  (cytosol)
   Genes: 47715__SBML_DOTZSBML_DOT__peg_._598

Genes: 47715__SBML_DOTZSBML_DOT__peg_._687, 47715__SBML_DOTZSBML_DOT__peg_._698, 47715__SBML_DOTZSBML_DOT__peg_._697, 47715__SBML_DOTZSBML_DOT__peg_._1327, 47715__SBML_DOTZSBML_DOT__peg_._695, 47715__SBML_DOTZSBML_DOT__peg_._805, 47715__SBML_DOTZSBML_DOT__peg_._688, 47715__SBML_DOTZSBML_DOT__peg_._689, 47715__SBML_DOTZSBML_DOT__peg_._598, 47715__SBML_DOTZSBML_DOT__peg_._691, 47715__SBML_DOTZSBML_DOT__peg_._2710, 47715__SBML_DOTZSBML_DOT__peg_._690, 47715__SBML_DOTZSBML_DOT__peg_._1010, 47715__SBML_DOTZSBML_DOT__peg_._693, 47715__SBML_DOTZSBML_DOT__peg_._1153, 47715__SBML_DOTZSBML_DOT__peg_._879